NP_bin_53_pep (JianfengLiu1/Biohydrogen_GEMs_iMeta): Methionine Metabolism
Organism: an organism or community that the file does not name
12 reactions and 9 genes.
The model file names no subsystems; reactions are grouped by the subsystem or pathway that their identifiers have in BiGG, VMH, KEGG or MetaCyc, so a group may be only a fragment of its pathway.

1. Homoserine O-succinyltransferase, EC 2.3.1.46
   L-Homoserine + Succinyl-CoA -> O-Succinyl-L-homoserine + Coenzyme A  (cytosol)

2. O-succinylhomoserine lyase (H2S), EC 2.5.1.-, 2.5.1.48
   Hydrogen sulfide + O-Succinyl-L-homoserine <-> H+ + L-Homocysteine + Succinate  (cytosol)

3. Adenosylhomocysteinase, EC 3.3.1.1
   S-Adenosyl-L-homocysteine + H2O <-> Adenosine + L-Homocysteine  (cytosol)
   Genes: NP_bin_53_GM000972

4. Homocysteine S-methyltransferase, EC 2.1.1.10
   S-Adenosyl-L-methionine + L-Homocysteine -> S-Adenosyl-L-homocysteine + H+ + L-Methionine  (cytosol)
   Genes: NP_bin_53_GM000161

5. Methionine adenosyltransferase, EC 2.5.1.6
   ATP + H2O + L-Methionine -> S-Adenosyl-L-methionine + Phosphate + Diphosphate  (cytosol)
   Genes: NP_bin_53_GM002061

6. Methionine g lyase, EC 4.4.1.11
   H2O + L-Methionine -> 2-Oxobutanoate + Methanethiol + Ammonium  (cytosol)
   Genes: NP_bin_53_GM001189

7. Methionine oxidation (spontaneous)
   Hydrogen peroxide + L-Methionine -> H2O + L-Methionine Sulfoxide  (cytosol)
   Genes: none (spontaneous)

8. L-methionine-S-oxide reductase, EC 1.8.4.13, 1.8.4.14
   L-Methionine Sulfoxide + Reduced thioredoxin -> H2O + L-Methionine + Oxidized thioredoxin  (cytosol)
   Genes: NP_bin_53_GM001691 or NP_bin_53_GM001911 or NP_bin_53_GM002000

9. Methionine oxidation 2 (spontaneous)
   Hydrogen peroxide + L-Methionine -> H2O + L-methionine-R-sulfoxide  (cytosol)
   Genes: none (spontaneous)

10. L-methionine-R-sulfoxide reductase, EC 1.8.4.14
   L-methionine-R-sulfoxide + Reduced thioredoxin -> H2O + L-Methionine + Oxidized thioredoxin  (cytosol)
   Genes: NP_bin_53_GM001236 or NP_bin_53_GM001691 or NP_bin_53_GM002000

11. MS_1
   L-Homocysteine + 5 Methyltetrahydropteroyltri L glutamate C25H36N8O12 <-> Tetrahydropteroyltri L glutamate C24H34N8O12 + L-Methionine  (cytosol)
   Genes: NP_bin_53_GM000787

12. Methionine synthase, EC 2.1.1.13
   5-Methyltetrahydrofolate + L-Homocysteine -> L-Methionine + 5,6,7,8-Tetrahydrofolate  (cytosol)

Genes: NP_bin_53_GM000972, NP_bin_53_GM000161, NP_bin_53_GM002061, NP_bin_53_GM001189, NP_bin_53_GM001691, NP_bin_53_GM001911, NP_bin_53_GM002000, NP_bin_53_GM001236, NP_bin_53_GM000787